output_orthofinder_from_sf301 (PaulineGHG/aucomana): ppGpp biosynthesis
Organism: an organism or community that the file does not name
4 reactions and 4 genes.

1. nucleoside diphosphate kinase
   GDP + ATP → ADP + GTP  (cytosol)
   Genes: ECIAI1_2570

2. (p)ppGpp synthetase I (GTP pyrophosphokinase)
   ATP + GDP → AMP + ppGpp + H+  (cytosol)
   Genes: (ECIAI1_2892) or (ECIAI1_3822)

3. (p)ppGpp synthetase I (GTP pyrophosphokinase)
   ATP + GTP → pppGpp + AMP + H+  (cytosol)
   Genes: (ECIAI1_2892) or (ECIAI1_3822)

4. guanosine pentaphosphatase, exopolyphosphatase
   H2O + pppGpp → ppGpp + H+ + phosphate  (cytosol)
   Genes: ECIAI1_3965